EMBL GEMs Peptoniphilus harei ACS 146 V Sch2b: Glutamate metabolism
Organism: Peptoniphilus harei ACS 146 V Sch2b
4 reactions and 4 genes.
The model file names no subsystems; reactions are grouped by the subsystem or pathway that their identifiers have in BiGG, VMH, KEGG or MetaCyc, so a group may be only a fragment of its pathway.

1. Glutamine synthetase, EC 6.3.1.2
   ATP + L-Glutamate + Ammonium → ADP + L-Glutamine + H+ + Phosphate  (cytosol)
   Genes: WP_005957846.1

2. Glutaminase, EC 6.3.5.5
   L-Glutamine + H2O → L-Glutamate + Ammonium  (cytosol)
   Genes: WP_005955224.1 or WP_005955252.1

3. Glutamate dehydrogenase  NAD, EC 1.4.1.4
   L-Glutamate + H2O + NAD+ → 2-Oxoglutarate + H+ + NADH + Ammonium  (cytosol)
   Genes: WP_005956075.1

4. Glutamate dehydrogenase (NADP), EC 1.4.1.4
   L-Glutamate + H2O + NADP+ ⇌ 2-Oxoglutarate + H+ + NADPH + Ammonium  (cytosol)
   Genes: WP_005956075.1